One subsystem of Path2Models BMID000000142143, a genome-scale metabolic model of Chlamydia trachomatis L2/25667R: 4 reactions and 5 genes.
The model assigns no subsystems; reactions are grouped by the KEGG pathway of their KEGG reaction, so a group may be only a fragment of its pathway. Arrows are two-way because the pipeline did not curate directions.

- CO(2) + D-ribulose 5-phosphate(2-) + NADPH <=> 6-phosphonatooxy-D-gluconate + NADP(+) in the intracellular. 6-phospho-D-gluconate:NADP+ 2-oxidoreductase (decarboxylating) (EC 1.1.1.-, 1.1.1.44), encoded by L225667R_00066 or MetaCyc_GJU4_67_MONOMER.
- H(+) + 6-O-phosphono-D-glucono-1,5-lactone + NADPH <=> NADP(+) + beta-D-glucose 6-phosphate(2-) in the intracellular. D-glucose-6-phosphate:NADP+ 1-oxidoreductase (EC 1.1.1.49), encoded by L225667R_00187 or MetaCyc_GJU4_194_MONOMER.
- H2O + L-cysteinylglycine <=> glycine + L-cysteine zwitterion in the intracellular. L-cysteinylglycine dipeptidase (EC 3.4.11.1, 3.4.11.2, 3.4.11.23, 3.4.13.-, 3.4.13.18, 3.4.13.3), encoded by L225667R_00047.
- H2O + R-S-Cysteinylglycine <=> S-alkyl-L-cysteine + glycine in the intracellular. R04951 (EC 3.4.11.1, 3.4.11.2, 3.4.11.23, 3.4.13.-), encoded by L225667R_00047.

Subsystem: Glutathione metabolism